AGORA2 Streptococcus intermedius JTH08: Thiamine metabolism
Organism: Streptococcus intermedius JTH08
5 reactions and 5 genes.

- Adenylyl-[ThiS protein] + S-sulfanylcysteine-[IscS protein] + NADPH ⇌ AMP + HS-[IscS protein] + NADP+ + Thiocarboxy-[ThiS protein] in the cytosol. tRNA uracil 4-sulfurtransferase, encoded by 591365.3.763_15.peg.
- ATP + L-cysteine + 1-deoxy-D-xylulose 5-phosphate + L-tyrosine → 4-Hydroxy-benzyl alcohol + 4-Methyl-5-(2-phosphoethyl)-thiazole + L-alanine + AMP + CO2 + H2O + H+ + Diphosphate in the cytosol. thiazole phosphate synthesis, encoded by unknown genes and g.27005.CDS.1580.
- ATP + Thiamin → AMP + H+ + Thiamine diphosphate in the cytosol. Thiamin Pyrophosphokinase (Ec 2.7.6.2), encoded by g.27005.CDS.433.
- H2O + Thiamin → 4-Amino-5-hydroxymethyl-2-methylpyrimidine + 4-Methyl-5-(2-hydroxyethyl)-thiazole + H+ in the cytosol. thiaminase (EC 3.5.99.2), encoded by g.27005.CDS.547.
- ATP + Thiamin monophosphate → ADP + Thiamine diphosphate in the cytosol. thiamine-phosphate kinase (EC 2.7.4.16), encoded by g.27005.CDS.587.

Genes: 591365.3.763_15.peg, g.27005.CDS.1580, g.27005.CDS.433, g.27005.CDS.547, g.27005.CDS.587